KBase model GCF_000317125.1: Cysteine and methionine metabolism
Organism: Chroococcidiopsis thermalis PCC 7203
20 reactions and 21 genes.
The model file names no subsystems; reactions are grouped by the subsystem or pathway that their identifiers have in BiGG, VMH, KEGG or MetaCyc, so a group may be only a fragment of its pathway.

1. acetyl-CoA:L-serine O-acetyltransferase (rxn00423_c0), EC 2.3.1.30
   Acetyl-CoA + L-Serine -> CoA + O-Acetyl-L-serine  (cytosol)
   Genes: CHRO_RS21960 and CHRO_RS22450

2. O3-acetyl-L-serine:hydrogen-sulfide 2-amino-2-carboxyethyltransferase (rxn00649_c0), EC 2.5.1.47, 2.5.1.65
   H2S + O-Acetyl-L-serine -> Acetate + L-Cysteine  (cytosol)
   Genes: CHRO_RS27450 or CHRO_RS19995

3. S-Adenosyl-L-homocysteine homocysteinylribohydrolase (rxn00143_c0), EC 3.2.2.9
   H2O + S-Adenosyl-homocysteine <-> Adenine + S-Ribosylhomocysteine  (cytosol)
   Genes: CHRO_RS17475

4. Methylthioadenosine methylthioribohydrolase (rxn01021_c0), EC 3.2.2.16, 3.2.2.9
   H2O + 5-Methylthioadenosine <-> Adenine + 5-Methylthio-D-ribose  (cytosol)
   Genes: CHRO_RS17475

5. S-methyl-5'-thioadenosine:phosphate S-methyl-5-thio-alpha-D-ribosyl-transferase (rxn01022_c0), EC 2.4.2.28
   Phosphate + 5-Methylthioadenosine <-> Adenine + methylthioribose-1-phosphate  (cytosol)
   Genes: CHRO_RS22080

6. 5-Methylthio-5-deoxy-D-ribose-1-phosphate ketol-isomerase (rxn03057_c0), EC 5.3.1.23
   methylthioribose-1-phosphate <-> methylthioribulose-1-phosphate  (cytosol)
   Genes: CHRO_RS20360

7. S-Methyl-5-thio-D-ribulose-1-phosphate hydro-lyase (rxn05104_c0), EC 4.2.1.109
   methylthioribulose-1-phosphate -> H2O + 2,3-diketo5-methylthio-1-phosphopentane  (cytosol)
   Genes: CHRO_RS14350

8. 2,3-diketo-5-methylthiopentyl-1-phosphate keto---enol-isomerase (rxn05105_c0), EC 3.1.3.77, 5.3.2.5
   2,3-diketo5-methylthio-1-phosphopentane <-> 2-Hydroxy-3-keto-5-methylthiopentenyl-1-phosphate  (cytosol)
   Genes: CHRO_RS01750

9. 2-hydroxy-5-(methylthio)-3-oxopent-1-enyl phosphate phosphohydrolase (rxn05106_c0), EC 3.1.3.77, 3.1.3.87
   H2O + 2-Hydroxy-3-keto-5-methylthiopentenyl-1-phosphate -> Phosphate + 1,2-dihydroxy-3-keto-5-methylthiopentene  (cytosol)
   Genes: CHRO_RS01750

10. 1,2-dihydroxy-5-(methylthio)pent-1-en-3-one:oxygen oxidoreductase (formate-forming) (rxn05092_c0), EC 1.13.11.54
   O2 + 1,2-dihydroxy-3-keto-5-methylthiopentene -> Formate + 2 H+ + 4-methylthio 2-oxobutyrate  (cytosol)
   Genes: CHRO_RS14355

11. 2-keto-4-methylthiobutyrate transamination (rxn05108_c0), EC 2.6.1.5, 2.6.1.57
   L-Glutamate + 4-methylthio 2-oxobutyrate -> 2-Oxoglutarate + L-Methionine  (cytosol)

12. ATP:L-methionine S-adenosyltransferase (rxn00126_c0), EC 2.5.1.6
   H2O + ATP + L-Methionine -> Phosphate + PPi + S-Adenosyl-L-methionine + H+  (cytosol)
   Genes: CHRO_RS12130 and CHRO_RS26960

13. S-adenosyl-L-methionine carboxy-lyase [(5-deoxy-5-adenosyl)(3-aminopropyl)methylsulfonium-forming] (rxn00127_c0), EC 4.1.1.50
   S-Adenosyl-L-methionine + H+ -> CO2 + S-Adenosylmethioninamine  (cytosol)
   Genes: CHRO_RS21285

14. S-Adenosylmethioninamine:putrescine 3-aminopropyltransferase (rxn01406_c0), EC 2.5.1.16
   Putrescine + S-Adenosylmethioninamine -> H+ + 5-Methylthioadenosine + Spermidine  (cytosol)
   Genes: CHRO_RS21280 and CHRO_RS04065

15. L-methionine:oxidized-thioredoxin S-oxidoreductase (rxn06077_c0), EC 1.8.4.13, 1.8.4.14
   H2O + L-Methionine + trdox <-> L-Methionine S-oxide + trdrd  (cytosol)
   Genes: CHRO_RS21755 and CHRO_RS13910

16. O-acetyl-L-homoserine acetate-lyase (L-homocysteine forming) (rxn06078_c0)
   H2S2O3 + O-Acetyl-L-homoserine + trdrd -> Acetate + H+ + Sulfite + Homocysteine + trdox  (cytosol)
   Genes: CHRO_RS10455

17. 5-Methyltetrahydrofolate:L-homocysteine S-methyltransferase (rxn00693_c0), EC 2.1.1.13
   Homocysteine + 5-Methyltetrahydrofolate <-> L-Methionine + Tetrahydrofolate  (cytosol)
   Genes: CHRO_RS10955

18. S-Adenosyl-L-homocysteine hydrolase (rxn00141_c0), EC 3.3.1.1
   H2O + S-Adenosyl-homocysteine <-> Homocysteine + Adenosine  (cytosol)
   Genes: CHRO_RS12880

19. Acetyl-CoA:L-homoserine O-acetyltransferase (rxn01303_c0), EC 2.3.1.31
   Acetyl-CoA + L-Homoserine -> CoA + O-Acetyl-L-homoserine  (cytosol)
   Genes: CHRO_RS05520

20. O-acetyl-L-homoserine:hydrogen sulfide S-(3-amino-3-carboxypropyl)transferase (rxn00952_c0), EC 2.5.1.49, 4.2.99.10
   H2S + O-Acetyl-L-homoserine -> Acetate + Homocysteine  (cytosol)
   Genes: CHRO_RS10455

Genes: CHRO_RS21960, CHRO_RS22450, CHRO_RS17475, CHRO_RS27450, CHRO_RS19995, CHRO_RS14350, CHRO_RS20360, CHRO_RS22080, CHRO_RS10455, CHRO_RS12130, CHRO_RS26960, CHRO_RS21755, CHRO_RS13910, CHRO_RS05520, CHRO_RS14355, CHRO_RS10955, CHRO_RS21280, CHRO_RS04065, CHRO_RS12880, CHRO_RS01750, CHRO_RS21285